Propanoate metabolism in an organism or community that the file does not name
Subsystem of F3M07_ (sirno/niche_expansion_data), a genome-scale metabolic model of an organism or community that the file does not name. It holds 3 reactions and 3 genes.
The model file names no subsystems; reactions are grouped by the subsystem or pathway that their identifiers have in BiGG, VMH, KEGG or MetaCyc, so a group may be only a fragment of its pathway.

1. Acetyl-CoA synthase (propionate) (ACS2), EC 6.2.1.17
   ATP + Coenzyme A + Propionate (n-C3:0) -> AMP + Propanoyl-CoA + Diphosphate  (cytosol)
   Genes: SEED_fig_6666666_304735_peg_3374

2. Propionyl-CoA carboxylase (PPCOAC), EC 6.4.1.3
   ATP + Bicarbonate + Propanoyl-CoA -> ADP + H+ + (S)-Methylmalonyl-CoA + Phosphate  (cytosol)
   Genes: SEED_fig_6666666_304735_peg_1960

3. (S)-Methylmalonate semialdehyde:NAD+ oxidoreductase (CoA-propanoylating) (MMTSAO), EC 1.2.1.27
   Coenzyme A + Nicotinamide adenine dinucleotide + (S)-Methylmalonate semialdehyde -> CO2 + Nicotinamide adenine dinucleotide - reduced + Propanoyl-CoA  (cytosol)
   Genes: SEED_fig_6666666_304735_peg_2572

Genes: SEED_fig_6666666_304735_peg_3374, SEED_fig_6666666_304735_peg_2572, SEED_fig_6666666_304735_peg_1960